A KEGG organism pathway
Organism: Halorubrum sp. CBA1229 (Prokaryotes > Archaea > Methanobacteriota > Halorubrum)
Genes are placed on KEGG's reference pathway by orthology. The organism may not use every step.

## Reactions
Maleamate => Maleic acid. Maleic acid + Ammonia <=> Maleamate + H2O (R03540, EC 3.5.1.107). Catalysed by maleamate amidohydrolase: Hrr1229_000845.
Nicotinate D-ribonucleotide <=> Deamino-NAD+. ATP + Nicotinate D-ribonucleotide <=> Diphosphate + Deamino-NAD+ (R03005, EC 2.7.7.1). Catalysed by nicotinamide-nucleotide adenylyltransferase: Hrr1229_000900.
Deamino-NAD+ => NAD+. ATP + Deamino-NAD+ + Ammonia <=> AMP + Diphosphate + NAD+ (R00189, EC 6.3.1.5). Catalysed by NAD+ synthase: Hrr1229_006475, Hrr1229_013920.
Succinate semialdehyde => Succinate. Succinate semialdehyde + NAD+ + H2O <=> Succinate + NADH + H+ (R00713, EC 1.2.1.16). Catalysed by succinate-semialdehyde dehydrogenase / glutarate-semialdehyde dehydrogenase: Hrr1229_013370.
Succinate semialdehyde => Succinate. Succinate semialdehyde + NADP+ + H2O <=> Succinate + NADPH + H+ (R00714, EC 1.2.1.16, 1.2.1.79). Catalysed by succinate-semialdehyde dehydrogenase / glutarate-semialdehyde dehydrogenase: Hrr1229_013370.
Nicotinate D-ribonucleotide <=> Nicotinate. Nicotinate D-ribonucleotide + Diphosphate + ADP + Orthophosphate <=> Nicotinate + 5-Phospho-alpha-D-ribose 1-diphosphate + ATP + H2O + H+ (R01724, EC 6.3.4.21). Catalysed by nicotinate phosphoribosyltransferase: Hrr1229_008535.
Nicotinate D-ribonucleotide => Nicotinate D-ribonucleoside. Nicotinate D-ribonucleotide + H2O <=> Nicotinate D-ribonucleoside + Orthophosphate (R03346, EC 3.1.3.5). Catalysed by 5'/3'-nucleotidase: surE (Hrr1229_009170), Hrr1229_014870; 5'-nucleotidase / UDP-sugar diphosphatase: Hrr1229_015815.
Nicotinamide D-ribonucleotide <=> NAD+. ATP + Nicotinamide D-ribonucleotide <=> Diphosphate + NAD+ (R00137, EC 2.7.7.1). Catalysed by nicotinamide-nucleotide adenylyltransferase: Hrr1229_000900.
NAD+ => NADP+. ATP + NAD+ <=> ADP + NADP+ (R00104, EC 2.7.1.23). Catalysed by NAD+ kinase: Hrr1229_003375, Hrr1229_013885.
Nicotinamide D-ribonucleotide => Nicotinate D-ribonucleotide. Nicotinamide D-ribonucleotide + H2O <=> Nicotinate D-ribonucleotide + Ammonia (R02322, EC 3.5.1.42). Catalysed by nicotinamide-nucleotide amidase: Hrr1229_013465.
Nicotinamide D-ribonucleotide => Nicotinamide-beta-riboside. Nicotinamide D-ribonucleotide + H2O <=> Nicotinamide-beta-riboside + Orthophosphate (R02323, EC 3.1.3.5). Catalysed by 5'/3'-nucleotidase: surE, Hrr1229_014870; 5'-nucleotidase / UDP-sugar diphosphatase: Hrr1229_015815.

Name of this pathway: Nicotinate and nicotinamide metabolism - Halorubrum sp. CBA1229
KEGG pathway halq00760
Class: Metabolism > Metabolism of cofactors and vitamins
